Fatty Acid Metabolism in an organism or community that the file does not name
Subsystem of SRR9222445.asm1 (Gibbons-Lab/2021_microbiome_course_data), a genome-scale metabolic model of an organism or community that the file does not name. It holds 154 reactions and 15 genes.
The model file names no subsystems; reactions are grouped by the subsystem or pathway that their identifiers have in BiGG, VMH, KEGG or MetaCyc, so a group may be only a fragment of its pathway.

- 3-Hydroxypentoyl-CoA + Nicotinamide adenine dinucleotide phosphate => 3 Oxopentanoyl CoA + H+ + Nicotinamide adenine dinucleotide phosphate - reduced in the cytosol. 3R 3 Hydroxypentanoyl CoA reductase, encoded by k141_460_56.
- 3 Oxopentanoyl CoA + Coenzyme A => Acetyl-CoA + Propanoyl-CoA in the cytosol. 3 Oxopentanoyl CoA thiolase, encoded by k141_460_55.
- Acetyl-CoA + 8 H+ + 3 Malonyl CoA + 6 Nicotinamide adenine dinucleotide phosphate - reduced => 3 CO2 + 4 Coenzyme A + 2 H2O + 6 Nicotinamide adenine dinucleotide phosphate + Octanoate (n-C8:0) in the cytosol. Fatty acid synthase  n C80   lumped reaction (EC 2.3.1.85), encoded by k141_1147_49.
- 3 H+ + Malonyl CoA + 2 Nicotinamide adenine dinucleotide phosphate - reduced + Octanoate (n-C8:0) => CO2 + Coenzyme A + Decanoate (n-C10:0) + H2O + 2 Nicotinamide adenine dinucleotide phosphate in the cytosol. Fatty acid synthase  n C100 (EC 2.3.1.85), encoded by k141_1147_49.
- Decanoate (n-C10:0) + 3 H+ + Malonyl CoA + 2 Nicotinamide adenine dinucleotide phosphate - reduced => CO2 + Coenzyme A + Dodecanoate (n-C12:0) + H2O + 2 Nicotinamide adenine dinucleotide phosphate in the cytosol. Fatty acid synthase  n C120 (EC 2.3.1.85), encoded by k141_1147_49.
- Dodecanoate (n-C12:0) + 3 H+ + Malonyl CoA + 2 Nicotinamide adenine dinucleotide phosphate - reduced => CO2 + Coenzyme A + H2O + 2 Nicotinamide adenine dinucleotide phosphate + Tetradecanoate (n-C14:0) in the cytosol. Fatty acid synthase  n C140 (EC 2.3.1.85), encoded by k141_1098_208 or k141_1147_49.
- ATP + 7 Coenzyme A + 6 Flavin adenine dinucleotide oxidized + 6 H2O + 6 Nicotinamide adenine dinucleotide + Tetradecanoate (n-C14:0) => 7 Acetyl-CoA + AMP + 6 Flavin adenine dinucleotide reduced + 6 H+ + 6 Nicotinamide adenine dinucleotide - reduced + Diphosphate in the cytosol. Fatty acid oxidation (tetradecanoate), encoded by k141_224_79 and k141_830_38.
- 3 H+ + Malonyl CoA + 2 Nicotinamide adenine dinucleotide phosphate - reduced + Tetradecanoate (n-C14:0) => CO2 + Coenzyme A + H2O + Hexadecanoate (n-C16:0) + 2 Nicotinamide adenine dinucleotide phosphate in the cytosol. Fatty acid synthase  n C160 (EC 2.3.1.85), encoded by k141_1147_49.
- ATP + 8 Coenzyme A + 7 Flavin adenine dinucleotide oxidized + 7 H2O + Hexadecanoate (n-C16:0) + 7 Nicotinamide adenine dinucleotide => 8 Acetyl-CoA + AMP + 7 Flavin adenine dinucleotide reduced + 7 H+ + 7 Nicotinamide adenine dinucleotide - reduced + Diphosphate in the cytosol. Fatty acid oxidation (n-C16:0), encoded by k141_224_79 and k141_830_38.
- 3 H+ + Hexadecanoate (n-C16:0) + Malonyl CoA + 2 Nicotinamide adenine dinucleotide phosphate - reduced => CO2 + Coenzyme A + H2O + 2 Nicotinamide adenine dinucleotide phosphate + Octadecanoate (n-C18:0) in the cytosol. Fatty acid synthase  n C180 (EC 2.3.1.85), encoded by k141_1147_49.
- ATP + 9 Coenzyme A + 8 Flavin adenine dinucleotide oxidized + 8 H2O + 8 Nicotinamide adenine dinucleotide + Octadecanoate (n-C18:0) => 9 Acetyl-CoA + AMP + 8 Flavin adenine dinucleotide reduced + 8 H+ + 8 Nicotinamide adenine dinucleotide - reduced + Diphosphate in the cytosol. Fatty acid oxidation (octadecanoate), encoded by k141_224_79 and k141_830_38.
- 4 H+ + Hexadecanoate (n-C16:0) + Malonyl CoA + 3 Nicotinamide adenine dinucleotide phosphate - reduced + O2 => CO2 + Coenzyme A + 3 H2O + 3 Nicotinamide adenine dinucleotide phosphate + Octadecenoate (n-C18:1) in the cytosol. Fatty acid synthase  n C181, encoded by k141_1147_49.
- ATP + 9 Coenzyme A + 7 Flavin adenine dinucleotide oxidized + 8 H2O + 8 Nicotinamide adenine dinucleotide + Octadecenoate (n-C18:1) => 9 Acetyl-CoA + AMP + 7 Flavin adenine dinucleotide reduced + 8 H+ + 8 Nicotinamide adenine dinucleotide - reduced + Diphosphate in the cytosol. FAO10, encoded by k141_224_79 and k141_830_38.
- 4 H+ + Malonyl CoA + 3 Nicotinamide adenine dinucleotide phosphate - reduced + O2 + Tetradecanoate (n-C14:0) => CO2 + Coenzyme A + 3 H2O + Hexadecenoate (n-C16:1) + 3 Nicotinamide adenine dinucleotide phosphate in the cytosol. Fatty acid synthase  n C161, encoded by k141_1147_49.
- ATP + 8 Coenzyme A + 6 Flavin adenine dinucleotide oxidized + 7 H2O + Hexadecenoate (n-C16:1) + 7 Nicotinamide adenine dinucleotide => 8 Acetyl-CoA + AMP + 6 Flavin adenine dinucleotide reduced + 7 H+ + 7 Nicotinamide adenine dinucleotide - reduced + Diphosphate in the cytosol. FAO11, encoded by k141_224_79 and k141_830_38.
- ATP + Coenzyme A + Dodecanoate (n-C12:0) => AMP + Dodecanoyl-CoA (n-C12:0CoA) + Diphosphate in the cytosol. Long-Chain-Fatty-Acid Coenzyme A Ligase, encoded by k141_1062_117 or k141_1098_24 or k141_904_39.
- Flavin adenine dinucleotide oxidized + Octadecenoyl-CoA (n-C18:1CoA) <=> Flavin adenine dinucleotide reduced + Trans cis octadeca 2 9 dienoyl CoA in the cytosol. Acyl CoA dehydrogenase  acyl CoA dehydrogenase  oleicyl CoA   C181d9, encoded by k141_960_61.
- S 3 hydroxy 9Z octadecenyl CoA <=> H2O + Trans cis octadeca 2 9 dienoyl CoA in the cytosol. 3 hydroxyacyl CoA dehydratase  3 hydroxy  9Z  octadecenyl CoA, encoded by k141_1014_118 or k141_460_56.
- 3 hydroxy 11Z octadecenyl CoA <=> H2O + Trans cis octadeca 2 11 dienoyl CoA in the cytosol. 3 hydroxyacyl CoA dehydratase  3 hydroxy  11Z  octadecenyl CoA, encoded by k141_1014_118 or k141_460_56.
- Flavin adenine dinucleotide oxidized + Vaccenyl coenzyme A <=> Flavin adenine dinucleotide reduced + Trans cis octadeca 2 11 dienoyl CoA in the cytosol. Acyl CoA dehydrogenase  vaccenyl CoA, encoded by k141_960_61.
- S 3 hydroxy 9Z hexadecenyl CoA <=> H2O + (E)-hexadec-2-enoyl-CoA in the cytosol. 3 hydroxyacyl CoA dehydratase  3 hydroxy  9Z  hexadecenyl CoA, encoded by k141_1014_118 or k141_460_56.
- Flavin adenine dinucleotide oxidized + Hexadecenoyl-CoA (n-C16:1CoA) <=> Flavin adenine dinucleotide reduced + (E)-hexadec-2-enoyl-CoA in the cytosol. Acyl CoA dehydrogenase  cis hexadec 9 enoyl CoA, encoded by k141_960_61.
- S 3 hydroxy 7Z tetradecenyl CoA <=> H2O + Trans cis tetradeca 2 7 dienoyl CoA in the cytosol. 3 hydroxyacyl CoA dehydratase  3 hydroxy  7Z  tetradecenyl CoA, encoded by k141_1014_118 or k141_460_56.
- Flavin adenine dinucleotide oxidized + Tetradecenoyl-CoA (n-C14:1CoA) <=> Flavin adenine dinucleotide reduced + Trans cis tetradeca 2 7 dienoyl CoA in the cytosol. Acyl CoA dehydrogenase  cis tetradec 7 enoyl CoA, encoded by k141_960_61.
- S 3 hydroxy 5Z dodedecenyl CoA <=> Trans cis dodedeca 2 5 dienoyl CoA + H2O in the cytosol. 3 hydroxyacyl CoA dehydratase  3 hydroxy  5Z  dodedecenyl CoA, encoded by k141_1014_118 or k141_460_56.
- Cis dodedec 5 enoyl CoA + Flavin adenine dinucleotide oxidized + H+ <=> Trans cis dodedeca 2 5 dienoyl CoA + Flavin adenine dinucleotide reduced in the cytosol. Acyl CoA dehydrogenase  cis dodedec 5 enoyl CoA  C121d5, encoded by k141_960_61.
- S 3 hydroxy 7Z hexadecenyl CoA <=> H2O + Trans cis hexadeca 2 7 dienoyl CoA in the cytosol. 3 hydroxyacyl CoA dehydratase  3 hydroxy  7Z  hexadecenyl CoA, encoded by k141_1014_118 or k141_460_56.
- Flavin adenine dinucleotide oxidized + Cis hexadec 7 enoyl CoA <=> Flavin adenine dinucleotide reduced + Trans cis hexadeca 2 7 dienoyl CoA in the cytosol. Acyl CoA dehydrogenase  cis hexadec 7 enoyl CoA, encoded by k141_960_61.
- 3-hydroxy-(5Z)-dodecenoyl-CoA <=> H2O + Trans cis tetradeca 2 5 dienoyl CoA in the cytosol. 3 hydroxyacyl CoA dehydratase  3 hydroxy  5Z  tetradecenyl CoA, encoded by k141_1014_118 or k141_460_56.
- Flavin adenine dinucleotide oxidized + Cis tetradec 5 enoyl CoATetradecenoyl CoA n C141d5CoA <=> Flavin adenine dinucleotide reduced + Trans cis tetradeca 2 5 dienoyl CoA in the cytosol. Acyl CoA dehydrogenase  cis tetradec 5 enoyl CoA, encoded by k141_960_61.
- S 3 hydroxy 6Z octadecenyl CoA <=> H2O + Trans cis octadeca 2 6 dienoyl CoA in the cytosol. 3 hydroxyacyl CoA dehydratase  3 hydroxy  6Z  octadecenyl CoA, encoded by k141_1014_118 or k141_460_56.
- Flavin adenine dinucleotide oxidized + Petroselenic coenzyme A + 2 H+ <=> Flavin adenine dinucleotide reduced + Trans cis octadeca 2 6 dienoyl CoA in the cytosol. Acyl CoA dehydrogenase  petroselenyl CoA, encoded by k141_960_61.
- S 3 hydroxy 4Z hexadecenyl CoA <=> H2O + Trans cis hexadeca 2 4 dienoyl CoA in the cytosol. 3 hydroxyacyl CoA dehydratase  3 hydroxy  4Z  hexadecenyl CoA, encoded by k141_1014_118 or k141_460_56.
- Flavin adenine dinucleotide oxidized + Cis hexadec 4 enoyl CoA + H+ <=> Flavin adenine dinucleotide reduced + Trans cis hexadeca 2 4 dienoyl CoA in the cytosol. Acyl CoA dehydrogenase  cis hexadec 4 enoyl CoA, encoded by k141_960_61.
- S 3 hydroxy 9Z 12Z octadecedienyl CoA <=> H2O + Trans cis cis octadeca 2 9 12 trienoyl CoA in the cytosol. 3 hydroxyacyl CoA dehydratase  3 hydroxy  9Z 12Z  octadec dienyl CoA, encoded by k141_1014_118 or k141_460_56.
- Flavin adenine dinucleotide oxidized + Linoleic coenzyme A <=> Flavin adenine dinucleotide reduced + Trans cis cis octadeca 2 9 12 trienoyl CoA + 2 H+ in the cytosol. Acyl CoA dehydrogenase  linoleic coenzyme A, encoded by k141_960_61.
- 3-hydroxy-(7Z,10Z)-hexadecadienoyl-CoA <=> H2O + Trans cis cis hexadeca 2 7 10 trienoyl CoA in the cytosol. 3 hydroxyacyl CoA dehydratase  3 hydroxy  7Z 10Z  hexadec dienyl CoA, encoded by k141_1014_118 or k141_460_56.
- Flavin adenine dinucleotide oxidized + Cis cis hexadec 7 10 dienoyl CoA <=> Flavin adenine dinucleotide reduced + Trans cis cis hexadeca 2 7 10 trienoyl CoA in the cytosol. Acyl CoA dehydrogenase  cis cis hexadec 7 10 dienoyl CoA, encoded by k141_960_61.
- S 3 hydroxy 5Z 8Z tetradecedienyl CoA <=> H2O + Trans cis cis tetradec 2 5 8 trienoyl CoA in the cytosol. 3 hydroxyacyl CoA dehydratase  3 hydroxy  5Z 8Z  tetradec dienyl CoA, encoded by k141_1014_118 or k141_460_56.
- Flavin adenine dinucleotide oxidized + Cis cis tetradec 5 8 dienoyl CoA <=> Flavin adenine dinucleotide reduced + Trans cis cis tetradec 2 5 8 trienoyl CoA in the cytosol. Acyl CoA dehydrogenase  cis cis tetradec 5 8 dienoyl CoA, encoded by k141_960_61.
- S 3 hydroxy 6Z dodedecenyl CoA <=> Trans cis dodedec 2 6 dienoyl CoA + H2O in the cytosol. 3 hydroxyacyl CoA dehydratase  3 hydroxy  6Z  dodedecenyl CoA, encoded by k141_1014_118 or k141_460_56.
- 3 Hydroxy 4Z decenoyl CoA <=> 2 trans 4 cis decadienoyl CoA + H2O in the cytosol. 3 hydroxyacyl CoA dehydratase  3 hydroxy  4Z  decenyl CoA, encoded by k141_1014_118 or k141_460_56.
- 2 trans 4 cis decadienoyl CoA + H+ + Nicotinamide adenine dinucleotide phosphate - reduced => Trans-Dec-2-enoyl-CoA + Nicotinamide adenine dinucleotide phosphate in the cytosol. 2 4 dienoyl CoA reductase, encoded by k141_1084_144.
- 4 cis decenoyl CoA + Flavin adenine dinucleotide oxidized + 2 H+ <=> 2 trans 4 cis decadienoyl CoA + Flavin adenine dinucleotide reduced in the cytosol. Acyl CoA dehydrogenase  4 cis decenoyl CoA, encoded by k141_960_61.
- ATP + Coenzyme A + Tetradecenoate (n-C14:1) => AMP + Diphosphate + Tetradecenoyl-CoA (n-C14:1CoA) in the cytosol. Fatty acid  CoA ligase  tetradecenoate (EC 6.2.1.3), encoded by k141_1062_117 or k141_1098_24 or k141_904_39.
- ATP [cytosol] + Coenzyme A [cytosol] + H+ [periplasm] + Vaccenic acid [periplasm] => AMP [cytosol] + H+ [cytosol] + Diphosphate [cytosol] + Vaccenyl coenzyme A [cytosol]. Fatty acid CoA ligase  octadecenoate transport via vectoral Co A coupling, encoded by k141_1098_24.
- H2O + Vaccenyl coenzyme A => Coenzyme A + H+ + Vaccenic acid in the cytosol. Palmitoyl Coenzyme A Hydrolase, encoded by k141_1020_127.
- ATP [cytosol] + Coenzyme A [cytosol] + H+ [periplasm] + Petroselaidic acid [periplasm] => AMP [cytosol] + H+ [cytosol] + Diphosphate [cytosol] + Petroselenic coenzyme A [cytosol]. Fatty acid CoA ligase  petroselenic acid transport via vectoral Co A coupling, encoded by k141_1098_24.
- ATP [cytosol] + Coenzyme A [cytosol] + H+ [periplasm] + Linoleic acid (all cis C18:2) n-6 [periplasm] => AMP [cytosol] + H+ [cytosol] + Linoleic coenzyme A [cytosol] + Diphosphate [cytosol]. Fatty acid CoA ligase  linoleic acid transport via vectoral Co A coupling, encoded by k141_1098_24.
- H2O + Linoleic coenzyme A => Coenzyme A + H+ + Linoleic acid (all cis C18:2) n-6 in the cytosol. Linoleoyl-CoA hydrolase (18:2(9Z,12Z)) (EC 3.1.2.2), encoded by k141_1020_127.
- ATP + Coenzyme A + Hexanoate (n-C6:0) => AMP + Hexanoyl-CoA (n-C6:0CoA) + Diphosphate in the cytosol. Fatty acid  CoA ligase  hexanoate, encoded by k141_1098_24.
- ATP [cytosol] + Coenzyme A [cytosol] + H+ [periplasm] + Heptanoate [periplasm] => AMP [cytosol] + H+ [cytosol] + Heptanoyl-COA [cytosol] + Diphosphate [cytosol]. Fatty acid  CoA ligase  heptanoate transport via vectoral Co A coupling, encoded by k141_1098_24.
- Flavin adenine dinucleotide oxidized + Heptanoyl-COA + 2 H+ <=> Flavin adenine dinucleotide reduced + Hep 2 enoyl CoA in the cytosol. Acyl CoA dehydrogenase  heptanoyl CoA, encoded by k141_960_61.
- H2O + Hep 2 enoyl CoA <=> 3 Hydroxyheptanoyl CoA in the cytosol. 3 hydroxyacyl CoA dehydratase  3 hydroxyheptanoyl CoA, encoded by k141_1014_118 or k141_460_56.
- 3 Hydroxyheptanoyl CoA + Nicotinamide adenine dinucleotide => 3 oxoheptanoyl CoA + H+ + Nicotinamide adenine dinucleotide - reduced in the cytosol. 3 hydroxyacyl CoA dehydrogenase   3 oxoheptaryl CoA, encoded by k141_460_56 or k141_830_38.
- 3 oxoheptanoyl CoA + Coenzyme A => Acetyl-CoA + Pentanoyl-CoA in the cytosol. Acetyl CoA C acyltransferase  3 oxoheptaryl CoA, encoded by k141_460_55.
- H2O + Pentanoyl-CoA => Coenzyme A + H+ + Pentanoate in the cytosol. Fatty acid CoA thioesterase  pentanoate, encoded by k141_1020_127.
- ATP + Coenzyme A + Pentanoate => AMP + Diphosphate + Pentanoyl-CoA in the cytosol. Fatty acid  CoA ligase  pentanoate, encoded by k141_1098_24.
- H2O + Heptanoyl-COA => Coenzyme A + H+ + Heptanoate in the cytosol. Fatty acid CoA thioesterase  heptanoate, encoded by k141_1020_127.
- ATP + Coenzyme A + Heptanoate => AMP + Heptanoyl-COA + Diphosphate in the cytosol. Acyl-CoA synthetase (7:0), encoded by k141_1062_117 or k141_1098_24.
- ATP [cytosol] + Coenzyme A [cytosol] + H+ [periplasm] + Nonanoate [periplasm] => AMP [cytosol] + H+ [cytosol] + Nonanoyl CoA [cytosol] + Diphosphate [cytosol]. Fatty acid  CoA ligase  nonanoic acid transport via vectoral Co A coupling, encoded by k141_1098_24.
- Flavin adenine dinucleotide oxidized + Nonanoyl CoA <=> Flavin adenine dinucleotide reduced + Nona 2 enoyl CoA + 2 H+ in the cytosol. Acyl CoA dehydrogenase  nonanoyl CoA, encoded by k141_960_61.
- H2O + Nona 2 enoyl CoA <=> 3 Hydroxynonanoyl CoA in the cytosol. 3 hydroxyacyl CoA dehydratase  3 hydroxynonanoyl CoA, encoded by k141_1014_118 or k141_460_56.
- 3 Hydroxynonanoyl CoA + Nicotinamide adenine dinucleotide => 3 Oxononanoyl CoA + H+ + Nicotinamide adenine dinucleotide - reduced in the cytosol. 3 hydroxyacyl CoA dehydrogenase  3 oxononaryl CoA, encoded by k141_460_56 or k141_830_38.
- 3 Oxononanoyl CoA + Coenzyme A => Acetyl-CoA + Heptanoyl-COA in the cytosol. Acetyl CoA C acyltransferase  3 oxononaryl CoA, encoded by k141_460_55.
- H2O + Nonanoyl CoA => Coenzyme A + H+ + Nonanoate in the cytosol. Fatty acid CoA thioesterase  nonanoate, encoded by k141_1020_127.
- ATP + Coenzyme A + Nonanoate => AMP + Nonanoyl CoA + Diphosphate in the cytosol. Fatty acid  CoA ligase  nonanoic acid, encoded by k141_1098_24.
- ATP [cytosol] + Coenzyme A [cytosol] + H+ [periplasm] + 10 Phenyldecanoic acid [periplasm] => AMP [cytosol] + H+ [cytosol] + Phenyl Decanoyl CoA Phe C100CoA [cytosol] + Diphosphate [cytosol]. Fatty acid  CoA ligase  Phenyl decanoate transport via vectoral Co A coupling, encoded by k141_1098_24.
- Flavin adenine dinucleotide oxidized + Phenyl Decanoyl CoA Phe C100CoA + 2 H+ <=> Flavin adenine dinucleotide reduced + Phenyl deca 2 enoyl CoA in the cytosol. Acyl CoA dehydrogenase  Phenyldecanoyl CoA, encoded by k141_960_61.
- H2O + Phenyl deca 2 enoyl CoA <=> 3 Hydroxyphenyldecanoyl CoA in the cytosol. 3 hydroxyacyl CoA dehydratase  3 hydroxyphenyldecanoyl CoA, encoded by k141_1014_118 or k141_460_56.
- 3 Hydroxyphenyldecanoyl CoA + Nicotinamide adenine dinucleotide => 3 Oxophenyldecanoyl CoA + H+ + Nicotinamide adenine dinucleotide - reduced in the cytosol. 3 hydroxyacyl CoA dehydrogenase  3 oxophenydecanoyl CoA, encoded by k141_460_56.
- 3 Oxophenyldecanoyl CoA + Coenzyme A => Acetyl-CoA + Phenyl Octanoyl CoA Phe C80CoA in the cytosol. Acetyl CoA C acyltransferase  3 oxophenyldecanoyl CoA, encoded by k141_460_55.
- Flavin adenine dinucleotide oxidized + Phenyl Octanoyl CoA Phe C80CoA + 2 H+ <=> Flavin adenine dinucleotide reduced + Phenyl octa 2 enoyl CoA in the cytosol. Acyl CoA dehydrogenase  Phenyloctanoyl CoA, encoded by k141_960_61.
- H2O + Phenyl octa 2 enoyl CoA <=> 3 Hydroxyphenyloctanoyl CoA in the cytosol. 3 hydroxyacyl CoA dehydratase  3 hydroxyphenyloctanoyl CoA, encoded by k141_1014_118 or k141_460_56.
- 3 Hydroxyphenyloctanoyl CoA + Nicotinamide adenine dinucleotide => 3 Oxophenyloctanoyl CoA + H+ + Nicotinamide adenine dinucleotide - reduced in the cytosol. 3 hydroxyacyl CoA dehydrogenase  3 oxophenyoctanoyl CoA, encoded by k141_460_56.
- 3 Oxophenyloctanoyl CoA + Coenzyme A => Acetyl-CoA + Phenyl Hexanoyl CoA Phe C160CoA in the cytosol. Acetyl CoA C acyltransferase  3 oxophenyloctanoyl CoA, encoded by k141_460_55.
- Flavin adenine dinucleotide oxidized + Phenyl Hexanoyl CoA Phe C160CoA + 2 H+ <=> Flavin adenine dinucleotide reduced + Phenyl hexa 2 enoyl CoA in the cytosol. Acyl CoA dehydrogenase  Phenylhexanoyl CoA, encoded by k141_960_61.
- H2O + Phenyl hexa 2 enoyl CoA <=> 3 Hydroxyphenylhexanoyl CoA in the cytosol. 3 hydroxyacyl CoA dehydratase  3 hydroxyphenylhexanoyl CoA, encoded by k141_1014_118 or k141_460_56.
- 3 Hydroxyphenylhexanoyl CoA + Nicotinamide adenine dinucleotide => 3 Oxophenylhexanoyl CoA + H+ + Nicotinamide adenine dinucleotide - reduced in the cytosol. 3 hydroxyacyl CoA dehydrogenase  3 oxophenyhexanoyl CoA, encoded by k141_460_56.
- 3 Oxophenylhexanoyl CoA + Coenzyme A => Acetyl-CoA + 4 Phenyl butyryl CoA Phe C4CoA in the cytosol. Acetyl CoA C acyltransferase  3 oxophenylhexanoyl CoA, encoded by k141_460_55.
- Flavin adenine dinucleotide oxidized + 4 Phenyl butyryl CoA Phe C4CoA + 2 H+ <=> Flavin adenine dinucleotide reduced + 4 Phenyl but 2 enoyl CoA in the cytosol. Acyl CoA dehydrogenase  Phenylbutyryl CoA, encoded by k141_960_61.
- H2O + 4 Phenyl but 2 enoyl CoA <=> 3 Hydroxyphenylbutanoyl CoA in the cytosol. 3 hydroxyacyl CoA dehydratase  3 hydroxyphenylbutyryl CoA, encoded by k141_1014_118 or k141_460_56.
- 3 Hydroxyphenylbutanoyl CoA + Nicotinamide adenine dinucleotide => 3 Oxophenylbutanoyl CoA + H+ + Nicotinamide adenine dinucleotide - reduced in the cytosol. 3 hydroxyacyl CoA dehydrogenase  3 oxophenybutyryl CoA, encoded by k141_460_56.
- 3 Oxophenylbutanoyl CoA + Coenzyme A => Acetyl-CoA + Phenylacetyl-CoA in the cytosol. Acetyl CoA C acyltransferase  3 oxophenylbutyryl CoA, encoded by k141_460_55.
- ATP [cytosol] + Coenzyme A [cytosol] + H+ [periplasm] + 5 phenylvaleric acid [periplasm] => AMP [cytosol] + H+ [cytosol] + Diphosphate [cytosol] + Phenyl Pentanoyl CoA Phe C50CoA [cytosol]. Fatty acid  CoA ligase  Phenyl pentanoate transport via vectoral Co A coupling, encoded by k141_1098_24.
- Flavin adenine dinucleotide oxidized + Phenyl Pentanoyl CoA Phe C50CoA + 2 H+ <=> Flavin adenine dinucleotide reduced + Phenyl pent 2 enoyl CoA in the cytosol. Acyl CoA dehydrogenase  Phenylpentanoyl CoA, encoded by k141_960_61.
- H2O + Phenyl pent 2 enoyl CoA <=> 3 Hydroxyphenylpentanoyl CoA in the cytosol. 3 hydroxyacyl CoA dehydratase  3 hydroxyphenylpentanoyl CoA, encoded by k141_1014_118 or k141_460_56.
- 3 Hydroxyphenylpentanoyl CoA + Nicotinamide adenine dinucleotide => 3 Oxophenylpentanoyl CoA + H+ + Nicotinamide adenine dinucleotide - reduced in the cytosol. 3 hydroxyacyl CoA dehydrogenase  3 oxophenypentanoyl CoA, encoded by k141_460_56.
- 3 Oxophenylpentanoyl CoA + Coenzyme A => Acetyl-CoA + 3 Phenyl propionyl CoA Phe C30 CoA in the cytosol. Acetyl CoA C acyltransferase  3 oxophenylpentaoyl CoA, encoded by k141_460_55.
- Flavin adenine dinucleotide oxidized + 3 Phenyl propionyl CoA Phe C30 CoA + 2 H+ <=> Cinnamoyl CoA + Flavin adenine dinucleotide reduced in the cytosol. Acyl CoA dehydrogenase  Phenylpropionyl CoA, encoded by k141_960_61.
- Cinnamoyl CoA + H2O => Trans-Cinnamate + Coenzyme A + H+ in the cytosol. Cinnamoyl CoA Hydrolase, no gene assigned.
- ATP [cytosol] + Coenzyme A [cytosol] + H+ [periplasm] + 6 Phenylhexanoic acid [periplasm] => AMP [cytosol] + H+ [cytosol] + Phenyl Hexanoyl CoA Phe C160CoA [cytosol] + Diphosphate [cytosol]. Fatty acid  CoA ligase  Phenyl hexanoate transport via vectoral Co A coupling, encoded by k141_1098_24.
- ATP [cytosol] + Coenzyme A [cytosol] + H+ [periplasm] + 7 Phenylheptanoic acid [periplasm] => AMP [cytosol] + H+ [cytosol] + Phenyl Heptanoyl CoA Phe C70CoA [cytosol] + Diphosphate [cytosol]. Fatty acid  CoA ligase  Phenyl heptanoate transport via vectoral Co A coupling, encoded by k141_1098_24.
- Flavin adenine dinucleotide oxidized + Phenyl Heptanoyl CoA Phe C70CoA + 2 H+ <=> Flavin adenine dinucleotide reduced + Phenyl hepta 2 enoyl CoA in the cytosol. Acyl CoA dehydrogenase  Phenylheptanoyl CoA, encoded by k141_960_61.
- H2O + Phenyl hepta 2 enoyl CoA <=> 3 Hydroxyphenylheptanoyl CoA in the cytosol. 3 hydroxyacyl CoA dehydratase  3 hydroxyphenylheptanoyl CoA, encoded by k141_1014_118 or k141_460_56.
- 3 Hydroxyphenylheptanoyl CoA + Nicotinamide adenine dinucleotide => 3 Oxophenylheptanoyl CoA + H+ + Nicotinamide adenine dinucleotide - reduced in the cytosol. 3 hydroxyacyl CoA dehydrogenase  3 oxophenyheptanoyl CoA, encoded by k141_460_56.
- 3 Oxophenylheptanoyl CoA + Coenzyme A => Acetyl-CoA + Phenyl Pentanoyl CoA Phe C50CoA in the cytosol. Acetyl CoA C acyltransferase  3 oxophenylheptanoyl CoA, encoded by k141_460_55.
- ATP [cytosol] + Coenzyme A [cytosol] + H+ [periplasm] + 8 Phenyloctanoic acid [periplasm] => AMP [cytosol] + H+ [cytosol] + Phenyl Octanoyl CoA Phe C80CoA [cytosol] + Diphosphate [cytosol]. Fatty acid  CoA ligase  Phenyl octanoate transport via vectoral Co A coupling, encoded by k141_1098_24.
- ATP [cytosol] + Coenzyme A [cytosol] + H+ [periplasm] + 9 Phenylnonanoic acid [periplasm] => AMP [cytosol] + H+ [cytosol] + Phenyl nonanoyl CoA Phe C90CoA [cytosol] + Diphosphate [cytosol]. Fatty acid  CoA ligase  Phenyl nonanoate transport via vectoral Co A coupling, encoded by k141_1098_24.
- Flavin adenine dinucleotide oxidized + Phenyl nonanoyl CoA Phe C90CoA + 2 H+ <=> Flavin adenine dinucleotide reduced + Phenyl nona 2 enoyl CoA in the cytosol. Acyl CoA dehydrogenase  Phenylnonanoyl CoA, encoded by k141_960_61.
- H2O + Phenyl nona 2 enoyl CoA <=> 3 Hydroxyphenylnonanoyl CoA in the cytosol. 3 hydroxyacyl CoA dehydratase  3 hydroxyphenylnonanoyl CoA, encoded by k141_1014_118 or k141_460_56.
- 3 Hydroxyphenylnonanoyl CoA + Nicotinamide adenine dinucleotide => 3 Oxophenylnonanoyl CoA + H+ + Nicotinamide adenine dinucleotide - reduced in the cytosol. 3 hydroxyacyl CoA dehydrogenase  3 oxophenynonanoyl CoA, encoded by k141_460_56.
- 3 Oxophenylnonanoyl CoA + Coenzyme A => Acetyl-CoA + Phenyl Heptanoyl CoA Phe C70CoA in the cytosol. Acetyl CoA C acyltransferase  3 oxophenylnonanoyl CoA, encoded by k141_460_55.
- 6 acetylthiohexanoic acid [periplasm] + ATP [cytosol] + Coenzyme A [cytosol] + H+ [periplasm] => 6 Acetylthiohexanoyl CoA [cytosol] + AMP [cytosol] + H+ [cytosol] + Diphosphate [cytosol]. Fatty acid  CoA ligase  6 acetylthiohexanoate transport via vectoral Co A coupling, encoded by k141_1098_24.
- 6 Acetylthiohexanoyl CoA + Flavin adenine dinucleotide oxidized + 2 H+ <=> 6 acetylthiohex 2 enoyl CoA + Flavin adenine dinucleotide reduced in the cytosol. Acyl CoA dehydrogenase  6 acetylthiohexanoyl CoA, encoded by k141_960_61.
- 6 acetylthiohex 2 enoyl CoA + H2O <=> 3 Hydroxy 6 acetylthiohexanoyl CoA in the cytosol. 3 hydroxyacyl CoA dehydratase  3 hydroxy 6 acetylthiohexanoyl CoA, encoded by k141_1014_118 or k141_460_56.
- 3 Hydroxy 6 acetylthiohexanoyl CoA + Nicotinamide adenine dinucleotide => 3 Oxo 6 acetylthiohexanoyl CoA + H+ + Nicotinamide adenine dinucleotide - reduced in the cytosol. 3 hydroxyacyl CoA dehydrogenase  3 oxo 6acetylthiohexanoyl CoA, encoded by k141_460_56 or k141_830_38.
- 3 Oxo 6 acetylthiohexanoyl CoA + Coenzyme A => 4 Acetylthiobutanoyl CoA + Acetyl-CoA in the cytosol. Acetyl CoA C acyltransferase  3 oxo 6 acetylthiohexanoyl CoA, encoded by k141_460_55.
- 4 Acetylthiobutanoyl CoA + Flavin adenine dinucleotide oxidized + 2 H+ <=> 4 acetylthiobut 2 enoyl CoA + Flavin adenine dinucleotide reduced in the cytosol. Acyl CoA dehydrogenase  4 acetylthiobutanoyl CoA, encoded by k141_960_61.
- 4 acetylthiobut 2 enoyl CoA + H2O <=> 3 Hydroxy 4 acetylthiobutanyl CoA in the cytosol. 3 hydroxyacyl CoA dehydratase  3 hydroxy 4 acetylthiobutanoyl CoA, encoded by k141_1014_118 or k141_460_56.
- 3 hydroxy 11Z octadecenyl CoA + Nicotinamide adenine dinucleotide => 3 oxo 11Z octadecenyl CoA + H+ + Nicotinamide adenine dinucleotide - reduced in the cytosol. 3 hydroxyacyl CoA dehydrogenase  3 oxo  11Z  octadecenyl CoA, encoded by k141_460_56 or k141_830_38.
- 3 oxo 11Z octadecenyl CoA + Coenzyme A => Acetyl-CoA + Hexadecenoyl-CoA (n-C16:1CoA) in the cytosol. Acetyl CoA C acyltransferase  cis hexadec 9 enoyl CoA, encoded by k141_460_55.
- S 3 hydroxy 9Z hexadecenyl CoA + Nicotinamide adenine dinucleotide => 3 oxo 9Z hexadecenyl CoA + H+ + Nicotinamide adenine dinucleotide - reduced in the cytosol. 3 hydroxyacyl CoA dehydrogenase  3 oxo  9Z  hexadecenyl CoA, encoded by k141_460_56 or k141_830_38.
- 3 oxo 9Z hexadecenyl CoA + Coenzyme A => Acetyl-CoA + Tetradecenoyl-CoA (n-C14:1CoA) in the cytosol. Acetyl CoA C acyltransferase  cis tetradec 7 enoyl CoA, encoded by k141_460_55.
- S 3 hydroxy 7Z tetradecenyl CoA + Nicotinamide adenine dinucleotide => 3 oxo 7Z tetradecenyl CoA + H+ + Nicotinamide adenine dinucleotide - reduced in the cytosol. 3 hydroxyacyl CoA dehydrogenase  3 oxo  7Z  tetradecenyl CoA, encoded by k141_460_56 or k141_830_38.
- 3 oxo 7Z tetradecenyl CoA + Coenzyme A => Acetyl-CoA + Cis dodedec 5 enoyl CoA in the cytosol. Acetyl CoA C acyltransferase  cis dodedec 5 enoyl CoA  C121d5, encoded by k141_460_55.
- S 3 hydroxy 5Z dodedecenyl CoA + Nicotinamide adenine dinucleotide => 3 oxo 5Z dodedecenyl CoA + H+ + Nicotinamide adenine dinucleotide - reduced in the cytosol. 3 hydroxyacyl CoA dehydrogenase  3 oxo  5Z  dodedecenyl CoA, encoded by k141_460_56 or k141_830_38.
- 3 oxo 5Z dodedecenyl CoA + Coenzyme A => Acetyl-CoA + 1-decanoyl-CoA in the cytosol. Acetyl CoA C acyltransferase  cis dec 3 enoyl CoA  C101d3, encoded by k141_460_55.
- 1-decanoyl-CoA => Trans-Dec-2-enoyl-CoA + H+ in the cytosol. Decenyl coa cis trans isomerization  cis dec 3 enoyl CoA, encoded by k141_460_56.
- S 3 hydroxy 9Z octadecenyl CoA + Nicotinamide adenine dinucleotide => 3 oxo 9Z octadecenyl CoA + H+ + Nicotinamide adenine dinucleotide - reduced in the cytosol. 3 hydroxyacyl CoA dehydrogenase  3 oxo  9Z  octadecenyl CoA, encoded by k141_460_56 or k141_830_38.
- 3 oxo 9Z octadecenyl CoA + Coenzyme A => Acetyl-CoA + Cis hexadec 7 enoyl CoA in the cytosol. Acetyl CoA C acyltransferase  cis hexadec 7 enoyl CoA, encoded by k141_460_55.
- S 3 hydroxy 7Z hexadecenyl CoA + Nicotinamide adenine dinucleotide => 3 oxo 7Z hexadecenyl CoA + H+ + Nicotinamide adenine dinucleotide - reduced in the cytosol. 3 hydroxyacyl CoA dehydrogenase  3 oxo  7Z  hexadecenyl CoA, encoded by k141_460_56 or k141_830_38.
- 3 oxo 7Z hexadecenyl CoA + Coenzyme A => Acetyl-CoA + Cis tetradec 5 enoyl CoATetradecenoyl CoA n C141d5CoA in the cytosol. Acetyl CoA C acyltransferase  cis tetradec 5 enoyl CoA, encoded by k141_460_55.
- 3-hydroxy-(5Z)-dodecenoyl-CoA + Nicotinamide adenine dinucleotide => 3 oxo 5Z tetradecenyl CoA + H+ + Nicotinamide adenine dinucleotide - reduced in the cytosol. 3 hydroxyacyl CoA dehydrogenase  3 oxo  5Z  tetradecenyl CoA, encoded by k141_460_56 or k141_830_38.
- 3 oxo 5Z tetradecenyl CoA + Coenzyme A => Acetyl-CoA + Cis dodedec 3 enoyl CoAdodedecenoyl CoA n C121d3CoA in the cytosol. Acetyl CoA C acyltransferase  cis dodedec 3 enoyl CoA  C121d3, encoded by k141_460_55.
- Cis dodedec 3 enoyl CoAdodedecenoyl CoA n C121d3CoA => Trans-Dodec-2-enoyl-CoA in the cytosol. Dodecenyl coa cis trans isomerization  cis dodec 3 enoyl CoA, encoded by k141_460_56.
- S 3 hydroxy 6Z octadecenyl CoA + Nicotinamide adenine dinucleotide => 3 oxo 6Z octadecenyl CoA + H+ + Nicotinamide adenine dinucleotide - reduced in the cytosol. 3 hydroxyacyl CoA dehydrogenase  3 oxo  6Z  octadecenyl CoA, encoded by k141_460_56 or k141_830_38.
- 3 oxo 6Z octadecenyl CoA + Coenzyme A => Acetyl-CoA + Cis hexadec 4 enoyl CoA in the cytosol. Acetyl CoA C acyltransferase  cis hexadec 4 enoyl CoA, encoded by k141_460_55.
- S 3 hydroxy 4Z hexadecenyl CoA + Nicotinamide adenine dinucleotide => 3 oxo 4Z hexadecenyl CoA + H+ + Nicotinamide adenine dinucleotide - reduced in the cytosol. 3 hydroxyacyl CoA dehydrogenase  3 oxo  4Z  hexadecenyl CoA, encoded by k141_460_56 or k141_830_38.
- 3 oxo 4Z hexadecenyl CoA + Coenzyme A => Acetyl-CoA + Cis tetradec 2 enoyl CoATetradecenoyl CoA n C141 2Z CoA in the cytosol. Acetyl CoA C acyltransferase  cis tetradec 2 enoyl CoA, encoded by k141_460_55.
- Cis tetradec 2 enoyl CoATetradecenoyl CoA n C141 2Z CoA <=> Trans-Tetradec-2-enoyl-CoA in the cytosol. Cis trans enoyl CoA isomerase  cis tetradec 2 enoyl CoA, no gene assigned.
- S 3 hydroxy 9Z 12Z octadecedienyl CoA + Nicotinamide adenine dinucleotide => 3 oxo 9Z 12Z octadec dienyl CoA + H+ + Nicotinamide adenine dinucleotide - reduced in the cytosol. 3 hydroxyacyl CoA dehydrogenase  3 oxo  9Z 12Z  octadec dienyl CoA, encoded by k141_460_56 or k141_830_38.
- 3 oxo 9Z 12Z octadec dienyl CoA + Coenzyme A => Acetyl-CoA + Cis cis hexadec 7 10 dienoyl CoA in the cytosol. Acetyl CoA C acyltransferase  cis cis hexadec 7 10 dienoyl CoA, encoded by k141_460_55.
- 3-hydroxy-(7Z,10Z)-hexadecadienoyl-CoA + Nicotinamide adenine dinucleotide => 3-oxo-(7Z,10Z)-hexadecadienoyl-CoA + H+ + Nicotinamide adenine dinucleotide - reduced in the cytosol. 3 hydroxyacyl CoA dehydrogenase  3 oxo  7Z 10Z  hexadec dienyl CoA, encoded by k141_460_56 or k141_830_38.
- 3-oxo-(7Z,10Z)-hexadecadienoyl-CoA + Coenzyme A => Acetyl-CoA + Cis cis tetradec 5 8 dienoyl CoA in the cytosol. Acetyl CoA C acyltransferase  cis cis tetradec 5 8 dienoyl CoA, encoded by k141_460_55.
- S 3 hydroxy 5Z 8Z tetradecedienyl CoA + Nicotinamide adenine dinucleotide => 3 oxo 5Z 8Z tetradec dienyl CoA + H+ + Nicotinamide adenine dinucleotide - reduced in the cytosol. 3 hydroxyacyl CoA dehydrogenase  3 oxo  5Z 8Z  tetradec dienyl CoA, encoded by k141_460_56 or k141_830_38.
- 3 oxo 5Z 8Z tetradec dienyl CoA + Coenzyme A => Acetyl-CoA + Cis cis dodedec 3 6 dienoyl CoA in the cytosol. Acetyl CoA C acyltransferase  cis cis dodedec 3 6 dienoyl CoA, encoded by k141_460_55.
- Cis cis dodedec 3 6 dienoyl CoA => Trans cis dodedec 2 6 dienoyl CoA in the cytosol. Cis trans isomerization  cis trans isomerization  3Z 6Z dodec dienoyl CoA, encoded by k141_460_56.
- S 3 hydroxy 6Z dodedecenyl CoA + Nicotinamide adenine dinucleotide => 3 oxo 6Z dodedecenyl CoA + H+ + Nicotinamide adenine dinucleotide - reduced in the cytosol. 3 hydroxyacyl CoA dehydrogenase  3 oxo  6Z  dodedecenyl CoA, encoded by k141_460_56 or k141_830_38.
- 3 oxo 6Z dodedecenyl CoA + Coenzyme A => Acetyl-CoA + 4 cis decenoyl CoA in the cytosol. Acetyl CoA C acyltransferase  4 cis decenoyl CoA, encoded by k141_460_55.
- 3 Hydroxy 4Z decenoyl CoA + Nicotinamide adenine dinucleotide => 3 oxo 4Z decenoyl CoA + H+ + Nicotinamide adenine dinucleotide - reduced in the cytosol. 3 hydroxyacyl CoA dehydrogenase  3 oxo  4Z  decenyl CoA, encoded by k141_460_56 or k141_830_38.
- H+ + Malonyl CoA => Acetyl-CoA + CO2 in the cytosol. Malonyl-CoA Decarboxylase cytoplasmic (EC 4.1.1.9), encoded by k141_1084_6.
- H2O + Triacylglycerol hexadecanoate => 1,2-Diacyl-sn-glycerol (dihexadecanoyl, n-C16:0) + H+ + Hexadecanoate (n-C16:0) in the extracellular space. Triacylglycerol lipase  extracellular hexadecanoate, encoded by k141_1098_143.
- 1,2-Diacyl-sn-glycerol (dihexadecanoyl, n-C16:0) + H2O => 1 Acyl sn glycerol hexadecanoate + H+ + Hexadecanoate (n-C16:0) in the extracellular space. Diacyl sn glycerol lipase  extracellular hexadecanoate, encoded by k141_1098_143.
- 1 Acyl sn glycerol hexadecanoate + H2O => Glycerol + H+ + Hexadecanoate (n-C16:0) in the extracellular space. Acylglycerol lipase  extracellular hexadecanoate, encoded by k141_1098_143.
- H2O + Triacylglycerol octadecanoate => 1,2-Diacyl-sn-glycerol (dioctadecanoyl, n-C18:0) + H+ + Octadecanoate (n-C18:0) in the extracellular space. Triacylglycerol lipase  extracellular octadecanoate, encoded by k141_1098_143.
- 1,2-Diacyl-sn-glycerol (dioctadecanoyl, n-C18:0) + H2O => 1 Acyl sn glycerol octadecanoate + H+ + Octadecanoate (n-C18:0) in the extracellular space. Diacyl sn glycerol lipase  extracellular octadecanoate, encoded by k141_1098_143.
- 1 Acyl sn glycerol octadecanoate + H2O => Glycerol + H+ + Octadecanoate (n-C18:0) in the extracellular space. Acylglycerol lipase  extracellular octadecanoate, encoded by k141_1098_143.
- H2O + Triacylglycerol nC181d9 => 1 2 Diacyl sn glycerol nC181d9 + H+ + Octadecenoate (n-C18:1) in the extracellular space. Triacylglycerol lipase  extracellular nC181d9, encoded by k141_1098_143.
- 1 2 Diacyl sn glycerol nC181d9 + H2O => 1 Acyl sn glycerol nC181d9 + H+ + Octadecenoate (n-C18:1) in the extracellular space. Diacyl sn glycerol lipase  extracellular nC181d9, encoded by k141_1098_143.
- 1 Acyl sn glycerol nC181d9 + H2O => Glycerol + H+ + Octadecenoate (n-C18:1) in the extracellular space. Acylglycerol lipase  extracellular nC181d9, encoded by k141_1098_143.
- H2O + Triacylglycerol nC182d9d12 => 1 2 Diacyl sn glycerol nC182d9d12 + H+ + Linoleic acid (all cis C18:2) n-6 in the extracellular space. Triacylglycerol lipase  extracellular nC181d9d12, encoded by k141_1098_143.
- 1 2 Diacyl sn glycerol nC182d9d12 + H2O => 1 Acyl sn glycerol nC182d9d12 + H+ + Linoleic acid (all cis C18:2) n-6 in the extracellular space. Diacyl sn glycerol lipase  extracellular nC181d9d12, encoded by k141_1098_143.
- 1 Acyl sn glycerol nC182d9d12 + H2O => Glycerol + H+ + Linoleic acid (all cis C18:2) n-6 in the extracellular space. Acylglycerol lipase  extracellular nC181d9d12, encoded by k141_1098_143.